L-leucine degradation IV (Stickland reaction) in an organism or community that the file does not name
Subsystem of filtered-Reactions.tbl (DriesClose/Validation-PaRMMoSaHN), a genome-scale metabolic model of an organism or community that the file does not name. It holds 3 reactions and 1 gene.

1. L-Leucine:2-oxoglutarate aminotransferase, EC 2.6.1.42
   2-Oxoglutarate + L-Leucine <=> L-Glutamate + 4MOP  (cytosol)
   Genes: EGBHEG_18735

2. L-Valine:2-oxoglutarate aminotransferase, EC 2.6.1.42
   2-Oxoglutarate + L-Valine <=> L-Glutamate + 3-Methyl-2-oxobutanoate  (cytosol)
   Genes: EGBHEG_18735

3. L-Isoleucine:2-oxoglutarate aminotransferase, EC 2.6.1.42
   2-Oxoglutarate + L-Isoleucine <=> L-Glutamate + 3MOP  (cytosol)
   Genes: EGBHEG_18735